One subsystem of AGORA2 Escherichia coli O104 H4 str Ec11 9450, a genome-scale metabolic model of Escherichia coli O104 H4 str Ec11 9450, version 2.01: 15 reactions and 19 genes.

1. Erythrose 4-phosphate dehydrogenase, EC 1.2.1.72
   D-Erythrose 4-phosphate + H2O + NAD+ <=> 4-Phospho-D-erythronate + 2 H+ + NADH  (cytosol)
   Genes: 1240758.3.158.peg

2. Erythronate 4-phosphate (4per) dehydrogenase, EC 1.1.1.290
   4-Phospho-D-erythronate + NAD+ <=> H+ + NADH + 2-Oxo-3-hydroxy-4-phosphobutanoate  (cytosol)
   Genes: 1240758.3.1267_3.peg

3. O-Phospho-4-hydroxy-L-threonine:2-oxoglutarate aminotransferase, EC 2.6.1.52
   L-glutamate + 2-Oxo-3-hydroxy-4-phosphobutanoate <=> 2-Oxoglutarate + O-Phospho-4-hydroxy-L-threonine  (cytosol)
   Genes: 1240758.3.4641.peg

4. 4-Hydroxy-L-threonine synthase, EC 4.2.3.1
   H2O + O-Phospho-4-hydroxy-L-threonine => 4-Hydroxy-L-threonine + phosphate  (cytosol)
   Genes: WP_000781063.1 or MO3_RS07410

5. NAD-dependent threonine 4-phosphate dehydrogenase, EC 1.1.1.262
   NAD+ + O-Phospho-4-hydroxy-L-threonine <=> 2-Amino-3-oxo-4-phosphonooxybutyrate + H+ + NADH  (cytosol)
   Genes: 1240758.3.3724_6.peg

6. 4-hydroxythreonine-4-phosphate dehydrogenase, EC 1.1.1.262
   2-Amino-3-oxo-4-phosphonooxybutyrate + H+ => 3-Amino-2-oxopropyl phosphate + CO2  (cytosol)
   Genes: MO3_RS07190 or WP_000241233.1

7. pyridoxine 5-phosphate synthase, EC 2.6.99.2
   3-Amino-2-oxopropyl phosphate + 1-deoxy-D-xylulose 5-phosphate => 2 H2O + H+ + Pyridoxine 5-phosphate + phosphate  (cytosol)
   Genes: 1240758.3.1515.peg

8. Pyridoxine 5-Phosphate Oxidase, EC 1.4.3.5
   O2 + Pyridoxine 5-phosphate => Hydrogen peroxide + Pyridoxal 5-phosphate  (cytosol)
   Genes: 1240758.3.423.peg

9. Pyridoxal 5-Phosphate Phosphatase, EC 3.1.3.74
   H2O + Pyridoxal 5-phosphate => phosphate + Pyridoxal  (cytosol)
   Genes: 1240758.3.4434_16.peg

10. Pyridoxal Kinase, EC 2.7.1.35
   ATP + Pyridoxal => ADP + H+ + Pyridoxal 5-phosphate  (cytosol)
   Genes: 1240758.3.1368_11.peg or 1240758.3.421_11.peg

11. pyridoxine 5-phosphate oxidase (anaerboic, EC 1.4.3.5
   NAD+ + Pyridoxine 5-phosphate => H+ + NADH + Pyridoxal 5-phosphate  (cytosol)

12. 4-(phosphonooxy)threonine:NAD oxidoreductase
   NAD+ + O-Phospho-4-hydroxy-L-threonine <=> 3-Amino-2-oxopropyl phosphate + CO2 + NADH  (cytosol)
   Genes: WP_000241233.1 or MO3_RS07190

13. Pyridoxamine Kinase, EC 2.7.1.35
   ATP + Pyridoxamine => ADP + H+ + Pyridoxamine 5-phosphate  (cytosol)
   Genes: (MO3_RS18055 or MO3_RS22540 or WP_000789751.1) or (MO3_RS07415 or WP_000241660.1)

14. Pyridoxamine 5-Phosphate Oxidase, EC 1.4.3.5
   H2O + O2 + Pyridoxamine 5-phosphate => Hydrogen peroxide + Ammonium + Pyridoxal 5-phosphate  (cytosol)
   Genes: MO3_RS22530

15. Pyridoxine Kinase, EC 2.7.1.35
   ATP + Pyridoxine => ADP + H+ + Pyridoxine 5-phosphate  (cytosol)
   Genes: (MO3_RS18055 or MO3_RS22540 or WP_000789751.1) or (WP_000241660.1 or MO3_RS07415)

Genes: WP_000781063.1, MO3_RS07410, MO3_RS07190, WP_000241233.1, 1240758.3.158.peg, 1240758.3.4641.peg, 1240758.3.423.peg, 1240758.3.1515.peg, 1240758.3.1267_3.peg, 1240758.3.3724_6.peg, MO3_RS22530, MO3_RS18055, MO3_RS22540, WP_000789751.1, MO3_RS07415, WP_000241660.1, 1240758.3.1368_11.peg, 1240758.3.421_11.peg, 1240758.3.4434_16.peg

Subsystem: Vitamin B6 metabolism